JX_bin_40_pep (JianfengLiu1/Biohydrogen_GEMs_iMeta): Starch and sucrose metabolism
Organism: an organism or community that the file does not name
4 reactions and 2 genes.
The model file names no subsystems; reactions are grouped by the subsystem or pathway that their identifiers have in BiGG, VMH, KEGG or MetaCyc, so a group may be only a fragment of its pathway.

1. Beta-glucosidase (BGLA), EC 3.2.1.21, 3.2.1.74
   Cellobiose + H2O <-> 2 D-Glucose  (cytosol)

2. Alpha glucosidase (MALT), EC 3.2.1.20
   H2O + Maltose -> 2 D-Glucose  (cytosol)
   Genes: JX_bin_40_GM001036

3. 1 4 alpha glucan branching enzyme  glyg4n   bglyg4n (GLBRAN3)
   Glycogen 4 units linear glucan -> Branching glycogen 4 units  (cytosol)
   Genes: JX_bin_40_GM000083

4. Glycogen debranching enzyme  bglyg4n   glyg4n (GLDBRAN3)
   Branching glycogen 4 units -> Glycogen 4 units linear glucan  (cytosol)

Genes: JX_bin_40_GM000083, JX_bin_40_GM001036